A KEGG organism pathway
Organism: Loktanella salsilacus (Prokaryotes > Bacteria > Alphaproteobacteria > Loktanella) (part 6 of 8)
The steps and any description are KEGG's general ones. This genome's genes are matched to them by orthology.

Further reactions:
Pantetheine 4'-phosphate <=> Dephospho-CoA. Dephospho-CoA + H2O <=> Pantetheine 4'-phosphate + AMP (R03036, EC 3.6.1.9). Catalysed by nucleoside triphosphate diphosphatase: mazG (KBK07_07280).
Acetyl-CoA <=> Malonyl-CoA. Malonyl-CoA <=> Acetyl-CoA + CO2 (R00233, EC 4.1.1.9). Catalysed by malonyl-CoA decarboxylase: KBK07_16865.
Acetoacetyl-CoA <=> Acetoacetate. Succinyl-CoA + Acetoacetate <=> Succinate + Acetoacetyl-CoA (R00410, EC 2.8.3.5). Catalysed by 3-oxoacid CoA-transferase subunit A: KBK07_12955; 3-oxoacid CoA-transferase subunit B: KBK07_12960.
Acetoacetyl-CoA <=> (S)-3-Hydroxybutanoyl-CoA. (S)-3-Hydroxybutanoyl-CoA + NADP+ <=> Acetoacetyl-CoA + NADPH + H+ (R01976, EC 1.1.1.157). Catalysed by 3-hydroxybutyryl-CoA dehydrogenase: KBK07_00750.
(S)-3-Hydroxybutanoyl-CoA <=> (R)-3-Hydroxybutanoyl-CoA (R03276, EC 5.1.2.3). Catalysed by 3-hydroxyacyl-CoA dehydrogenase / enoyl-CoA hydratase / 3-hydroxybutyryl-CoA epimerase: KBK07_10665.
(R)-3-Hydroxybutanoyl-CoA <=> Poly-beta-hydroxybutyrate. n (R)-3-Hydroxybutanoyl-CoA <=> Poly-beta-hydroxybutyrate + n CoA (R04254, EC 2.3.1.304). Catalysed by poly[(R)-3-hydroxyalkanoate] polymerase subunit PhaC: phaC (KBK07_03820), KBK07_06125.
Poly-beta-hydroxybutyrate <=> (R)-3-((R)-3-Hydroxybutanoyloxy)butanoate. Poly-beta-hydroxybutyrate + H2O <=> Poly[(R)-3-hydroxybutanoate]x + (R)-3-((R)-3-Hydroxybutanoyloxy)butanoate (R05118, EC 3.1.1.75). Catalysed by poly(3-hydroxybutyrate) depolymerase: phaZ (KBK07_03815).
3-Oxopropanoate <=> beta-Alanine. beta-Alanine + 2-Oxoglutarate <=> 3-Oxopropanoate + L-Glutamate (R00908, EC 2.6.1.19). Catalysed by 4-aminobutyrate aminotransferase / (S)-3-amino-2-methylpropionate transaminase / 5-aminovalerate transaminase: gabT.
Propanoyl-CoA <=> Propanoyl phosphate. Propanoyl-CoA + Orthophosphate <=> Propanoyl phosphate + CoA (R00921, EC 2.3.1.8). Catalysed by phosphate acetyltransferase: KBK07_02140, KBK07_06115.
Methylmalonate <=> (R)-Methylmalonyl-CoA. Methylmalonate + CoA + ATP <=> (R)-Methylmalonyl-CoA + AMP + Diphosphate (R03383, EC 6.2.1.-). Catalysed by malonyl-CoA/methylmalonyl-CoA synthetase: KBK07_16870.
2,5-Dichloro-4-oxohex-2-enedioate <=> 2,5-Dichloro-carboxymethylenebut-2-en-4-olide. 2,5-Dichloro-carboxymethylenebut-2-en-4-olide + H2O <=> 2,5-Dichloro-4-oxohex-2-enedioate (R06835, EC 3.1.1.45). Catalysed by carboxymethylenebutenolidase: KBK07_10590.
L-Glutamate <=> L-Glutamine. L-Glutamine + H2O <=> L-Glutamate + Ammonia (R00256, EC 3.5.1.2, 6.3.5.5). Catalysed by glutaminase: KBK07_04695; carbamoyl-phosphate synthase large subunit: carB; carbamoyl-phosphate synthase small subunit: carA; phosphoribosylformylglycinamidine synthase subunit PurQ / glutaminase: purQ.
L-Glutamate <=> D-Glutamate (R00260, EC 5.1.1.3). Catalysed by glutamate racemase: murI (KBK07_05830).
2-Oxoglutarate <=> L-Glutamate. 2 L-Glutamate + NADP+ <=> L-Glutamine + 2-Oxoglutarate + NADPH + H+ (R00114, EC 1.4.1.13). Catalysed by glutamate synthase (NADPH) large chain: gltB; glutamate synthase (NADPH) small chain: KBK07_14875.
L-Glutamate <=> (S)-1-Pyrroline-5-carboxylate. (S)-1-Pyrroline-5-carboxylate + NAD+ + 2 H2O <=> L-Glutamate + NADH + H+ (R00707, EC 1.2.1.88). Catalysed by RHH-type transcriptional regulator, proline utilization regulon repressor / proline dehydrogenase / delta 1-pyrroline-5-carboxylate dehydrogenase: putA.
2-Oxoglutarate <=> L-Glutamate. L-Glutamate + NAD+ + H2O <=> 2-Oxoglutarate + Ammonia + NADH + H+ (R00243, EC 1.4.1.3). Catalysed by glutamate dehydrogenase (NAD(P)+): KBK07_04545.
Glyoxylate <=> Glycolate. Glycolate + NADP+ <=> Glyoxylate + NADPH + H+ (R00465, EC 1.1.1.79). Catalysed by glyoxylate/hydroxypyruvate reductase: KBK07_02310.
(4R)-4-Hydroxy-2-oxoglutarate <=> L-erythro-4-Hydroxyglutamate. L-erythro-4-Hydroxyglutamate + 2-Oxoglutarate <=> (4R)-4-Hydroxy-2-oxoglutarate + L-Glutamate (R05052, EC 2.6.1.1). Catalysed by aspartate aminotransferase: KBK07_03740.
L-erythro-4-Hydroxyglutamate <=> L-1-Pyrroline-3-hydroxy-5-carboxylate. L-1-Pyrroline-3-hydroxy-5-carboxylate + NAD+ + 2 H2O <=> L-erythro-4-Hydroxyglutamate + NADH + H+ (R04444, EC 1.2.1.88). Catalysed by RHH-type transcriptional regulator, proline utilization regulon repressor / proline dehydrogenase / delta 1-pyrroline-5-carboxylate dehydrogenase: putA.
L-erythro-4-Hydroxyglutamate <=> L-1-Pyrroline-3-hydroxy-5-carboxylate. L-1-Pyrroline-3-hydroxy-5-carboxylate + NADP+ + 2 H2O <=> L-erythro-4-Hydroxyglutamate + NADPH + H+ (R04445, EC 1.2.1.88). Catalysed by RHH-type transcriptional regulator, proline utilization regulon repressor / proline dehydrogenase / delta 1-pyrroline-5-carboxylate dehydrogenase: putA.
L-erythro-4-Hydroxyglutamate <=> L-4-Hydroxyglutamate semialdehyde. L-erythro-4-Hydroxyglutamate + NADH + H+ <=> L-4-Hydroxyglutamate semialdehyde + NAD+ + H2O (R05051, EC 1.2.1.88). Catalysed by RHH-type transcriptional regulator, proline utilization regulon repressor / proline dehydrogenase / delta 1-pyrroline-5-carboxylate dehydrogenase: putA.
(4R)-4-Hydroxy-2-oxoglutarate <=> L-erythro-4-Hydroxyglutamate. D-Aspartate + (4R)-4-Hydroxy-2-oxoglutarate <=> Oxaloacetate + L-erythro-4-Hydroxyglutamate (R05053, EC 2.6.1.21). Catalysed by D-alanine transaminase: KBK07_11885.
Glyoxylate <=> Glycolate. Glycolate + Acceptor <=> Glyoxylate + Reduced acceptor (R00476, EC 1.1.99.14). Catalysed by glycolate dehydrogenase FAD-linked subunit: KBK07_14135; glycolate dehydrogenase FAD-binding subunit: KBK07_14140; glycolate dehydrogenase iron-sulfur subunit: glcF.
L-Serine + Glyoxylate <=> Glycine + Hydroxypyruvate. L-Serine + Pyruvate <=> Hydroxypyruvate + L-Alanine (R00585, EC 2.6.1.51). Catalysed by alanine-glyoxylate transaminase / serine-glyoxylate transaminase / serine-pyruvate transaminase: KBK07_11315.
Glycine <=> L-Threonine. L-Threonine <=> Glycine + Acetaldehyde (R00751, EC 4.1.2.48). Catalysed by threonine aldolase: KBK07_01700.
Ammonia <=> Carbamoyl phosphate. ATP + Ammonia + HCO3- <=> ADP + Carbamoyl phosphate + H2O (R00150, EC 2.7.2.2). Catalysed by carbamate kinase: arcC (KBK07_18935).
alpha-Aminopropiononitrile <=> Alanine. alpha-Aminopropiononitrile + 2 H2O <=> Alanine + Ammonia (R03542, EC 3.5.5.1). Catalysed by nitrilase: KBK07_17290.
gamma-Amino-gamma-cyanobutanoate <=> Glutamate. gamma-Amino-gamma-cyanobutanoate + 2 H2O <=> Glutamate + Ammonia (R01887, EC 3.5.5.1). Catalysed by nitrilase: KBK07_17290.
Pyruvate <=> (S)-Lactate. (S)-Lactate + 2 Ferricytochrome c <=> Pyruvate + 2 Ferrocytochrome c + 2 H+ (R00196, EC 1.1.2.3). Catalysed by L-lactate dehydrogenase (cytochrome): KBK07_03355.
Acetate <=> Acetyl adenylate. ATP + Acetate <=> Diphosphate + Acetyl adenylate (R00316, EC 6.2.1.1). Catalysed by acetyl-CoA synthetase: KBK07_05585, acs.
Acetyl adenylate <=> Acetyl-CoA. Acetyl adenylate + CoA <=> AMP + Acetyl-CoA (R00236, EC 6.2.1.1). Catalysed by acetyl-CoA synthetase: KBK07_05585, acs.
Acetaldehyde <=> Acetate. Acetaldehyde + NAD+ + H2O <=> Acetate + NADH + H+ (R00710, EC 1.2.1.3). Catalysed by aldehyde dehydrogenase (NAD+): KBK07_10185, KBK07_14035, KBK07_14625.
Methylphosphonate <=> alpha-D-Ribose 1-methylphosphonate 5-triphosphate. ATP + Methylphosphonate <=> alpha-D-Ribose 1-methylphosphonate 5-triphosphate + Adenine (R10185, EC 2.7.8.37). Catalysed by alpha-D-ribose 1-methylphosphonate 5-triphosphate synthase subunit PhnL: phnL (KBK07_18135); alpha-D-ribose 1-methylphosphonate 5-triphosphate synthase subunit PhnI: KBK07_18150; alpha-D-ribose 1-methylphosphonate 5-triphosphate synthase subunit PhnH: phnH (KBK07_18155); alpha-D-ribose 1-methylphosphonate 5-triphosphate synthase subunit PhnG: phnG (KBK07_18160).
alpha-D-Ribose 1-methylphosphonate 5-triphosphate <=> alpha-D-Ribose 1-methylphosphonate 5-phosphate. alpha-D-Ribose 1-methylphosphonate 5-triphosphate + H2O <=> alpha-D-Ribose 1-methylphosphonate 5-phosphate + Diphosphate (R10186, EC 3.6.1.63). Catalysed by alpha-D-ribose 1-methylphosphonate 5-triphosphate diphosphatase: KBK07_18120, KBK07_18170.
alpha-D-Ribose 1-methylphosphonate 5-phosphate <=> alpha-D-Ribose 1,2-cyclic phosphate 5-phosphate. alpha-D-Ribose 1-methylphosphonate 5-phosphate + S-Adenosyl-L-methionine + Reduced acceptor <=> alpha-D-Ribose 1,2-cyclic phosphate 5-phosphate + Methane + L-Methionine + 5'-Deoxyadenosine + Acceptor (R10204, EC 4.7.1.1). Catalysed by alpha-D-ribose 1-methylphosphonate 5-phosphate C-P lyase: KBK07_18145.
alpha-D-Ribose 1,2-cyclic phosphate 5-phosphate <=> D-Ribose 1,5-bisphosphate. alpha-D-Ribose 1,2-cyclic phosphate 5-phosphate + H2O <=> D-Ribose 1,5-bisphosphate (R10205, EC 3.1.4.55). Catalysed by phosphoribosyl 1,2-cyclic phosphate phosphodiesterase: KBK07_10070.
D-Ribose 1,5-bisphosphate <=> 5-Phospho-alpha-D-ribose 1-diphosphate. D-Ribose 1,5-bisphosphate + ATP <=> 5-Phospho-alpha-D-ribose 1-diphosphate + ADP (R06836, EC 2.7.4.23). Catalysed by ribose 1,5-bisphosphokinase: phnN (KBK07_18130).
Pyruvate <=> Acetyl-CoA. Pyruvate + CoA + NAD+ <=> Acetyl-CoA + CO2 + NADH + H+ (R00209, EC 1.2.1.104). Catalysed by pyruvate dehydrogenase E1 component subunit alpha: pdhA (KBK07_08400); pyruvate dehydrogenase E1 component subunit beta: KBK07_08405; pyruvate dehydrogenase E1 component: KBK07_16960; dihydrolipoyl dehydrogenase: lpdA; pyruvate dehydrogenase E2 component (dihydrolipoyllysine-residue acetyltransferase): KBK07_08410.
Pyruvate <=> L-Cysteine. L-Cysteine + H2O <=> Hydrogen sulfide + Pyruvate + Ammonia (R00782, EC 4.4.1.13). Catalysed by cysteine-S-conjugate beta-lyase: KBK07_02655.
L-Cystine <=> Thiocysteine. L-Cystine + H2O <=> Pyruvate + Ammonia + Thiocysteine (R02408, EC 4.4.1.13). Catalysed by cysteine-S-conjugate beta-lyase: KBK07_02655.
L-Cysteate <=> 3-Sulfopyruvate. L-Cysteate + 2-Oxoglutarate <=> 3-Sulfopyruvate + L-Glutamate (R02433, EC 2.6.1.1). Catalysed by aspartate aminotransferase: KBK07_03740.
Pyruvate <=> D-Alanine. D-Alanine + 2-Oxoglutarate <=> Pyruvate + D-Glutamate (R01148, EC 2.6.1.21). Catalysed by D-alanine transaminase: KBK07_11885.
D-Alanine <=> D-Alanyl-D-alanine. ATP + 2 D-Alanine <=> ADP + Orthophosphate + D-Alanyl-D-alanine (R01150, EC 6.3.2.4). Catalysed by D-alanine-D-alanine ligase: KBK07_04830.
Pyruvate <=> D-Alanine. D-Amino acid + Pyruvate <=> 2-Oxo acid + D-Alanine (R01344, EC 2.6.1.21). Catalysed by D-alanine transaminase: KBK07_11885.
Pyruvate <=> Mercaptopyruvate. Mercaptopyruvate + Thioredoxin <=> Hydrogen sulfide + Pyruvate + Thioredoxin disulfide (R03105, EC 2.8.1.2). Catalysed by thiosulfate/3-mercaptopyruvate sulfurtransferase: sseA (KBK07_02460).
3-Sulfinylpyruvate <=> 3-Sulfino-L-alanine. 3-Sulfino-L-alanine + 2-Oxoglutarate <=> 3-Sulfinylpyruvate + L-Glutamate (R02619, EC 2.6.1.1). Catalysed by aspartate aminotransferase: KBK07_03740.
L-Cysteine + [Enzyme]-cysteine <=> [Enzyme]-S-sulfanylcysteine. [Enzyme]-cysteine + L-Cysteine <=> [Enzyme]-S-sulfanylcysteine + L-Alanine (R07460, EC 2.8.1.7). Catalysed by cysteine desulfurase: KBK07_07425.
3-Sulfino-L-alanine <=> Hypotaurine. 3-Sulfino-L-alanine <=> Hypotaurine + CO2 (R02466, EC 4.1.1.15). Catalysed by glutamate decarboxylase: KBK07_05445.
Taurine <=> L-Cysteate. L-Cysteate <=> Taurine + CO2 (R01682, EC 4.1.1.15). Catalysed by glutamate decarboxylase: KBK07_05445.
Taurine <=> Sulfoacetaldehyde. Taurine + Pyruvate <=> Sulfoacetaldehyde + L-Alanine (R05652, EC 2.6.1.77). Catalysed by taurine-pyruvate aminotransferase: KBK07_02915.
Mercaptopyruvate <=> L-Cysteine. L-Cysteine + 2-Oxoglutarate <=> Mercaptopyruvate + Glutamate (R00896, EC 2.6.1.1). Catalysed by aspartate aminotransferase: KBK07_03740.
Phosphoenolpyruvate <=> Pyruvate. Nucleoside triphosphate + Pyruvate <=> NDP + Phosphoenolpyruvate (R02320, EC 2.7.1.40). Catalysed by pyruvate kinase: pyk.
Glyoxylate <=> Glycolate. Glycolate + NAD+ <=> Glyoxylate + NADH + H+ (R00717, EC 1.1.1.26). Catalysed by glyoxylate reductase: KBK07_01920.
2-Oxoglutarate <=> Succinyl-CoA. 2-Oxoglutarate + CoA + NAD+ <=> Succinyl-CoA + CO2 + NADH + H+ (R08549, EC 1.2.1.105). Catalysed by 2-oxoglutarate dehydrogenase E1 component: KBK07_01375; dihydrolipoyl dehydrogenase: lpdA; 2-oxoglutarate dehydrogenase E2 component (dihydrolipoamide succinyltransferase): odhB.
D-Glutamate <=> D-Glutamine. D-Glutamine + H2O <=> D-Glutamate + Ammonia (R01579, EC 3.5.1.2). Catalysed by glutaminase: KBK07_04695; phosphoribosylformylglycinamidine synthase subunit PurQ / glutaminase: purQ.
Long-chain acyl-[acyl-carrier protein] <=> 5'-Methylthioadenosine. Acyl-[acyl-carrier protein] + S-Adenosyl-L-methionine <=> Acyl-carrier protein + 5'-Methylthioadenosine + N-Acyl-L-homoserine lactone (R08940, EC 2.3.1.184). Catalysed by acyl homoserine lactone synthase: KBK07_01500.
2-Hydroxy-6-oxoocta-2,4,7-trienoate <=> 3-Vinylcatechol. 3-Vinylcatechol + Oxygen <=> 2-Hydroxy-6-oxoocta-2,4,7-trienoate (R05404, EC 1.13.11.2). Catalysed by catechol 2,3-dioxygenase: KBK07_01570.
2-Methylpropanoyl-CoA <=> 2-Methylprop-2-enoyl-CoA. 2-Methylpropanoyl-CoA + Acceptor <=> 2-Methylprop-2-enoyl-CoA + Reduced acceptor (R02661, EC 1.3.8.7). Catalysed by acyl-CoA dehydrogenase: KBK07_07810, KBK07_09305.
2-Methylprop-2-enoyl-CoA <=> (S)-3-Hydroxyisobutyryl-CoA. 2-Methylprop-2-enoyl-CoA + H2O <=> (S)-3-Hydroxyisobutyryl-CoA (R04224, EC 4.2.1.17). Catalysed by 3-hydroxyacyl-CoA dehydrogenase / enoyl-CoA hydratase / 3-hydroxybutyryl-CoA epimerase: KBK07_10665.
(S)-3-Hydroxyisobutyrate <=> (S)-Methylmalonate semialdehyde. (S)-3-Hydroxyisobutyrate + NAD+ <=> (S)-Methylmalonate semialdehyde + NADH + H+ (R05066, EC 1.1.1.31). Catalysed by 3-hydroxyisobutyrate dehydrogenase: mmsB (KBK07_05715), KBK07_10905.
(S)-Methylmalonate semialdehyde <=> Propanoyl-CoA. (S)-Methylmalonate semialdehyde + CoA + NAD+ <=> Propanoyl-CoA + CO2 + NADH + H+ (R00935, EC 1.2.1.27). Catalysed by malonate-semialdehyde dehydrogenase (acetylating) / methylmalonate-semialdehyde dehydrogenase: KBK07_05730.
(S)-Methylmalonate semialdehyde <=> Methylmalonate. (S)-Methylmalonate semialdehyde + NAD+ + H2O <=> Methylmalonate + NADH + H+ (R03869, EC 1.2.1.3). Catalysed by aldehyde dehydrogenase (NAD+): KBK07_10185, KBK07_14035, KBK07_14625.
(S)-Methylmalonate semialdehyde <=> L-3-Aminoisobutanoate. L-3-Aminoisobutanoate + 2-Oxoglutarate <=> (S)-Methylmalonate semialdehyde + L-Glutamate (R04188, EC 2.6.1.22). Catalysed by 4-aminobutyrate aminotransferase / (S)-3-amino-2-methylpropionate transaminase / 5-aminovalerate transaminase: gabT.
D-Phenylalanine <=> Phenylpyruvate. D-Phenylalanine + H2O + Quinone <=> Phenylpyruvate + Ammonia + Hydroquinone (R01374, EC 1.4.5.1). Catalysed by D-amino-acid dehydrogenase: KBK07_09270.
D-Phenylalanine <=> Phenylpyruvate. D-Phenylalanine + 2-Oxoglutarate <=> Phenylpyruvate + D-Glutamate (R01582, EC 2.6.1.21). Catalysed by D-alanine transaminase: KBK07_11885.
2-Phenylacetamide <=> Phenylacetic acid. 2-Phenylacetamide + H2O <=> Phenylacetic acid + Ammonia (R02540, EC 3.5.1.4). Catalysed by amidase: KBK07_04265, KBK07_05650.
3-Fumarylpyruvate <=> Fumarate + Pyruvate. 3-Fumarylpyruvate + H2O <=> Fumarate + Pyruvate (R01085, EC 3.7.1.20). Catalysed by fumarylpyruvate hydrolase: KBK07_09275.
L-Phenylalanine <=> 2-Phenylacetamide. L-Phenylalanine + Oxygen <=> 2-Phenylacetamide + CO2 (R00698, EC 1.11.1.21). Catalysed by catalase-peroxidase: katG (KBK07_13255).
(S)-4-Hydroxymandelate <=> 4-Hydroxyphenylglyoxylate. (S)-4-Hydroxymandelate + Oxygen <=> 4-Hydroxyphenylglyoxylate + Hydrogen peroxide (R06633, EC 1.1.3.46). Catalysed by 4-hydroxymandelate oxidase: KBK07_09835.
4-Hydroxyphenylacetate <=> 3,4-Dihydroxyphenylacetate. 4-Hydroxyphenylacetate + Oxygen + NADH + H+ <=> 3,4-Dihydroxyphenylacetate + NAD+ + H2O (R02698, EC 1.14.14.9). Catalysed by flavin reductase (NADH): KBK07_09975.
Mandelonitrile <=> Prunasin. Prunasin + H2O <=> Mandelonitrile + D-Glucose (R02558, EC 3.2.1.21). Catalysed by beta-glucosidase: KBK07_06270.
Prunasin <=> Amygdalin. Prunasin + D-Glucose <=> Amygdalin + H2O (R02985, EC 3.2.1.21). Catalysed by beta-glucosidase: KBK07_06270.
Quercetin <=> Isoquercitrin. Isoquercitrin + H2O <=> Quercetin + beta-D-Glucose (R13065, EC 3.2.1.21). Catalysed by beta-glucosidase: KBK07_06270.
4-Coumaryl alcohol <=> p-Hydroxyphenyl lignin (R04007, EC 1.11.1.21). Catalysed by catalase-peroxidase: katG.
Coniferyl alcohol <=> Guaiacyl lignin (R02596, EC 1.11.1.21). Catalysed by catalase-peroxidase: katG.
Sinapyl alcohol <=> Syringyl lignin (R03919, EC 1.11.1.21). Catalysed by catalase-peroxidase: katG.
Itaconate <=> Itaconyl-CoA. ATP + Itaconate + CoA <=> ADP + Orthophosphate + Itaconyl-CoA (R02404, EC 6.2.1.5). Catalysed by succinyl-CoA synthetase alpha subunit: sucD; succinyl-CoA synthetase beta subunit: sucC.
2-Deoxy-5-keto-D-gluconic acid 6-phosphate <=> 2-Deoxy-5-keto-D-gluconic acid. 2-Deoxy-5-keto-D-gluconic acid + ATP <=> 2-Deoxy-5-keto-D-gluconic acid 6-phosphate + ADP (R05661, EC 2.7.1.92). Catalysed by 5-dehydro-2-deoxygluconokinase: iolC (KBK07_07085).
GTP <=> GMP. GTP + H2O <=> GMP + Diphosphate (R00426, EC 3.6.1.9). Catalysed by nucleoside triphosphate diphosphatase: mazG.
GTP <=> Guanosine 3'-diphosphate 5'-triphosphate. ATP + GTP <=> AMP + Guanosine 3'-diphosphate 5'-triphosphate (R00429, EC 2.7.6.5). Catalysed by GTP diphosphokinase / guanosine-3',5'-bis(diphosphate) 3'-diphosphatase: KBK07_00640.
Guanosine 3'-diphosphate 5'-triphosphate <=> Guanosine 3',5'-bis(diphosphate). Guanosine 3'-diphosphate 5'-triphosphate + H2O <=> Guanosine 3',5'-bis(diphosphate) + Orthophosphate (R03409, EC 3.6.1.11, 3.6.1.40). Catalysed by exopolyphosphatase / guanosine-5'-triphosphate,3'-diphosphate pyrophosphatase: KBK07_03625, KBK07_06300.
Guanosine 3',5'-bis(diphosphate) <=> GDP. Guanosine 3',5'-bis(diphosphate) + H2O <=> GDP + Diphosphate (R00336, EC 3.1.7.2). Catalysed by GTP diphosphokinase / guanosine-3',5'-bis(diphosphate) 3'-diphosphatase: KBK07_00640.
GDP <=> GTP. GTP + Pyruvate <=> GDP + Phosphoenolpyruvate (R00430, EC 2.7.1.40). Catalysed by pyruvate kinase: pyk.
Guanine <=> GMP. GMP + Diphosphate <=> Guanine + 5-Phospho-alpha-D-ribose 1-diphosphate (R01229, EC 2.4.2.22, 2.4.2.8). Catalysed by hypoxanthine phosphoribosyltransferase: hpt (KBK07_06820); xanthine phosphoribosyltransferase: gpt (KBK07_05960).
Xanthine <=> Xanthosine 5'-phosphate. Xanthosine 5'-phosphate + Diphosphate <=> Xanthine + 5-Phospho-alpha-D-ribose 1-diphosphate (R02142, EC 2.4.2.22, 2.4.2.8). Catalysed by hypoxanthine phosphoribosyltransferase: hpt; xanthine phosphoribosyltransferase: gpt.
Xanthosine 5'-phosphate <=> Xanthosine. Xanthosine 5'-phosphate + H2O <=> Xanthosine + Orthophosphate (R02719, EC 3.1.3.5). Catalysed by 5'/3'-nucleotidase: surE; 5'-nucleotidase / UDP-sugar diphosphatase: KBK07_04560.
Xanthosine <=> Xanthine. Xanthosine + Orthophosphate <=> Xanthine + alpha-D-Ribose 1-phosphate (R02297, EC 2.4.2.1). Catalysed by purine-nucleoside phosphorylase: deoD.
dGTP <=> dGMP. dGTP + H2O <=> dGMP + Diphosphate (R01855, EC 3.6.1.-). Catalysed by XTP/dITP diphosphohydrolase: rdgB (KBK07_15180).
dGTP <=> Deoxyguanosine. dGTP + H2O <=> Deoxyguanosine + Triphosphate (R01856, EC 3.1.5.1). Catalysed by dGTPase: KBK07_08215.
Deoxyguanosine <=> dGMP. dGMP + H2O <=> Deoxyguanosine + Orthophosphate (R01968, EC 3.1.3.5, 3.1.3.89). Catalysed by 5'/3'-nucleotidase: surE; 5'-nucleotidase: KBK07_15345; 5'-nucleotidase / UDP-sugar diphosphatase: KBK07_04560.
Deoxyguanosine <=> Guanine. Deoxyguanosine + Orthophosphate <=> Guanine + 2-Deoxy-D-ribose 1-phosphate (R01969, EC 2.4.2.1). Catalysed by purine-nucleoside phosphorylase: deoD.
Tetrahydrofolate <=> 10-Formyltetrahydrofolate. 10-Formyltetrahydrofolate + H2O <=> Formate + Tetrahydrofolate (R00944, EC 3.5.1.10). Catalysed by formyltetrahydrofolate deformylase: purU (KBK07_11425).
Folinic acid <=> 5,10-Methenyltetrahydrofolate. ATP + Folinic acid + H+ <=> ADP + Orthophosphate + 5,10-Methenyltetrahydrofolate (R02301, EC 6.3.3.2). Catalysed by 5-formyltetrahydrofolate cyclo-ligase: KBK07_03500.
Tetrahydrofolate <=> 10-Formyltetrahydrofolate. L-Methionyl-tRNA + 10-Formyltetrahydrofolate <=> Tetrahydrofolate + N-Formylmethionyl-tRNA (R03940, EC 2.1.2.9). Catalysed by methionyl-tRNA formyltransferase: fmt (KBK07_11435).
Tetrahydrofolate <=> 5,10-Methenyltetrahydrofolate. 5'-Phosphoribosylglycinamide + 5,10-Methenyltetrahydrofolate + H2O <=> 5'-Phosphoribosyl-N-formylglycinamide + Tetrahydrofolate (R04326, EC 2.1.2.2). Catalysed by phosphoribosylglycinamide formyltransferase 1: KBK07_07555.
L-Methionine <=> Methanethiol. O-Acetyl-L-homoserine + Methanethiol <=> L-Methionine + Acetate (R00651, EC 2.5.1.49). Catalysed by O-acetylhomoserine (thiol)-lyase: KBK07_04025.
Thiosulfate <=> Sulfite. Thiosulfate + Cyanide ion <=> Sulfite + Thiocyanate (R01931, EC 2.8.1.1). Catalysed by thiosulfate/3-mercaptopyruvate sulfurtransferase: sseA.
AMP <=> Adenine. AMP + H2O <=> Adenine + D-Ribose 5-phosphate (R00182, EC 3.2.2.4). Catalysed by AMP nucleosidase: KBK07_14265.
Adenosine <=> Adenine. Adenosine + Orthophosphate <=> Adenine + alpha-D-Ribose 1-phosphate (R01561, EC 2.4.2.1). Catalysed by purine-nucleoside phosphorylase: deoD; purine-nucleoside/S-methyl-5'-thioadenosine phosphorylase / adenosine deaminase: pgeF.
AMP <=> Adenine. AMP + Diphosphate <=> Adenine + 5-Phospho-alpha-D-ribose 1-diphosphate (R00190, EC 2.4.2.7). Catalysed by adenine phosphoribosyltransferase: KBK07_12880.
ATP <=> AMP. ATP + H2O <=> AMP + Diphosphate (R00087, EC 3.6.1.9). Catalysed by nucleoside triphosphate diphosphatase: mazG.
dATP <=> dADP. dATP + Pyruvate <=> dADP + Phosphoenolpyruvate (R01138, EC 2.7.1.40). Catalysed by pyruvate kinase: pyk.
dADP <=> dAMP. ATP + dAMP <=> ADP + dADP (R01547, EC 2.7.4.3). Catalysed by adenylate kinase: KBK07_01025.
dAMP <=> Deoxyadenosine. dAMP + H2O <=> Deoxyadenosine + Orthophosphate (R02088, EC 3.1.3.5, 3.1.3.89). Catalysed by 5'/3'-nucleotidase: surE; 5'-nucleotidase: KBK07_15345; 5'-nucleotidase / UDP-sugar diphosphatase: KBK07_04560.
Deoxyadenosine <=> Deoxyinosine. Deoxyadenosine + H2O <=> Deoxyinosine + Ammonia (R02556, EC 3.5.4.4). Catalysed by adenosine deaminase: KBK07_10695.
Deoxyadenosine <=> Adenine. Deoxyadenosine + Orthophosphate <=> Adenine + 2-Deoxy-D-ribose 1-phosphate (R02557, EC 2.4.2.1). Catalysed by purine-nucleoside phosphorylase: deoD.
Sulfite <=> Sulfate. Sulfite + Quinone + H2O <=> Sulfate + Hydroquinone (R11487, EC 1.8.5.6). Catalysed by sulfite dehydrogenase (quinone) subunit SoeA: KBK07_02905; sulfite dehydrogenase (quinone) subunit SoeB: KBK07_02900; sulfite dehydrogenase (quinone) subunit SoeC: KBK07_02895.
Methanethiol <=> Dimethyl sulfide. S-Adenosyl-L-methionine + Methanethiol <=> S-Adenosyl-L-homocysteine + Dimethyl sulfide (R11546, EC 2.1.1.334). Catalysed by methanethiol S-methyltransferase: KBK07_07160.
L-Methionine <=> L-Methionine S-oxide. L-Methionine + Thioredoxin disulfide + H2O <=> L-Methionine S-oxide + Thioredoxin (R02025, EC 1.8.4.14). Catalysed by L-methionine (R)-S-oxide reductase: KBK07_15620.
Cob(I)yrinate a,c diamide <=> Adenosyl cobyrinate a,c diamide. Cob(I)yrinate a,c diamide + ATP <=> Adenosyl cobyrinate a,c diamide + Triphosphate (R05220, EC 2.5.1.17). Catalysed by cob(I)alamin adenosyltransferase: KBK07_00770; cob(I)alamin adenosyltransferase: cobO.
1-(5'-Phosphoribosyl)-5-amino-4-imidazolecarboxamide <=> 5-Amino-4-imidazolecarboxyamide. 1-(5'-Phosphoribosyl)-5-amino-4-imidazolecarboxamide + Diphosphate <=> 5-Amino-4-imidazolecarboxyamide + 5-Phospho-alpha-D-ribose 1-diphosphate (R04378, EC 2.4.2.7). Catalysed by adenine phosphoribosyltransferase: KBK07_12880.
Hypoxanthine <=> Adenine. Adenine + H2O <=> Hypoxanthine + Ammonia (R01244, EC 3.5.4.2). Catalysed by adenine deaminase: ade (KBK07_14270), KBK07_19055.
Hypoxanthine <=> Deoxyinosine. Deoxyinosine + Orthophosphate <=> Hypoxanthine + 2-Deoxy-D-ribose 1-phosphate (R02748, EC 2.4.2.1). Catalysed by purine-nucleoside phosphorylase: deoD.
IMP <=> Hypoxanthine. IMP + Diphosphate <=> Hypoxanthine + 5-Phospho-alpha-D-ribose 1-diphosphate (R01132, EC 2.4.2.8). Catalysed by hypoxanthine phosphoribosyltransferase: hpt.
Dimethylallyl diphosphate <=> tRNA containing 6-isopentenyladenosine. Dimethylallyl diphosphate + tRNA adenine <=> Diphosphate + tRNA containing 6-isopentenyladenosine (R01122, EC 2.5.1.75). Catalysed by tRNA dimethylallyltransferase: miaA (KBK07_06705).
alpha-D-Glucose <=> D-Fructose (R00878, EC 5.3.1.5). Catalysed by xylose isomerase: xylA (KBK07_14395).
D-Fructose <=> D-Fructose 6-phosphate. ATP + D-Fructose <=> ADP + D-Fructose 6-phosphate (R00760, EC 2.7.1.4). Catalysed by fructokinase: KBK07_03365.
D-Fructose 1-phosphate <=> Glycerone phosphate. D-Fructose 1-phosphate <=> Glycerone phosphate + D-Glyceraldehyde (R02568, EC 4.1.2.13). Catalysed by fructose-bisphosphate aldolase, class I: KBK07_08390; fructose-bisphosphate aldolase, class II: KBK07_07075.
D-Mannose <=> D-Mannose 6-phosphate. Protein N(pi)-phospho-L-histidine + D-Mannose <=> Protein histidine + D-Mannose 6-phosphate (R02630, EC 2.7.1.191). Catalysed by mannose PTS system EIIA component: KBK07_00735.
alpha-D-Glucose <=> beta-D-Glucose (R01602, EC 5.1.3.3). Catalysed by aldose 1-epimerase: KBK07_02835.
beta-D-Glucose <=> beta-D-Glucose 6-phosphate. ATP + beta-D-Glucose <=> ADP + beta-D-Glucose 6-phosphate (R01600, EC 2.7.1.2). Catalysed by glucokinase: KBK07_06265.
CTP <=> CMP. CTP + H2O <=> CMP + Diphosphate (R00515, EC 3.6.1.9, 3.6.1.-). Catalysed by nucleoside triphosphate diphosphatase: mazG; nucleoside triphosphate pyrophosphatase: maf (KBK07_04355), maf (KBK07_15225).
CMP <=> Cytidine. CMP + H2O <=> Cytidine + Orthophosphate (R00511, EC 3.1.3.5). Catalysed by 5'/3'-nucleotidase: surE; 5'-nucleotidase / UDP-sugar diphosphatase: KBK07_04560.
Cytidine <=> Uridine. Cytidine + H2O <=> Uridine + Ammonia (R01878, EC 3.5.4.5). Catalysed by cytidine deaminase: KBK07_10710.
Uracil <=> Pseudouridine 5'-phosphate. Uracil + D-Ribose 5-phosphate <=> Pseudouridine 5'-phosphate + H2O (R01055, EC 4.2.1.70). Catalysed by pseudouridylate synthase: KBK07_07870.
CDP <=> CMP. ATP + CMP <=> ADP + CDP (R00512, EC 2.7.4.25). Catalysed by CMP/dCMP kinase: KBK07_03295.
dCTP <=> dUTP. dCTP + H2O <=> dUTP + Ammonia (R02325, EC 3.5.4.13). Catalysed by dCTP deaminase: KBK07_08180.
dUDP <=> dUMP. ATP + dUMP <=> ADP + dUDP (R02098, EC 2.7.4.9). Catalysed by dTMP kinase: tmk.
D-Lysine <=> 6-Amino-2-oxohexanoate. D-Lysine + 2-Oxo acid <=> 6-Amino-2-oxohexanoate + D-Amino acid (R02851, EC 2.6.1.21). Catalysed by D-alanine transaminase: KBK07_11885.
L-Serine <=> Dehydroalanine. L-Serine <=> Dehydroalanine + H2O (R00590, EC 4.3.1.17). Catalysed by L-serine dehydratase: KBK07_03920.
L-Serine <=> 5,10-Methylenetetrahydromethanopterin. L-Serine + 5,6,7,8-Tetrahydromethanopterin <=> 5,10-Methylenetetrahydromethanopterin + Glycine + H2O (R09099, EC 2.1.2.1). Catalysed by glycine hydroxymethyltransferase: KBK07_10755.
N-Acetyl-D-glucosamine <=> N-Acetyl-alpha-D-glucosamine 1-phosphate. N-Acetyl-D-glucosamine + ATP <=> N-Acetyl-alpha-D-glucosamine 1-phosphate + ADP (R08968, EC 2.7.1.162, 2.7.1.-). Catalysed by N-acetylmuramate 1-kinase: KBK07_15315.
Chitobiose <=> N-Acetyl-D-glucosamine. Chitobiose + H2O <=> 2 N-Acetyl-D-glucosamine (R00022, EC 3.2.1.52). Catalysed by beta-N-acetylhexosaminidase: KBK07_08200; hexosaminidase: KBK07_17490.
Uroporphyrinogen I <=> Coproporphyrinogen I. Uroporphyrinogen I <=> Coproporphyrinogen I + 4 CO2 (R04972, EC 4.1.1.37). Catalysed by uroporphyrinogen decarboxylase: KBK07_02810.
Heme <=> Heme O. Heme + H2O + trans,trans-Farnesyl diphosphate <=> Heme O + Diphosphate (R07411, EC 2.5.1.141). Catalysed by heme o synthase: KBK07_12930.
Heme O <=> Heme A. Heme O + H2O + 2 Acceptor <=> Heme A + 2 Reduced acceptor (R07412, EC 1.17.99.9). Catalysed by heme a synthase: KBK07_08125.
Hydroxyproline <=> L-1-Pyrroline-3-hydroxy-5-carboxylate. Hydroxyproline + NAD+ <=> L-1-Pyrroline-3-hydroxy-5-carboxylate + NADH + H+ (R03291, EC 1.5.1.2). Catalysed by pyrroline-5-carboxylate reductase: KBK07_02200, KBK07_11125.
Hydroxyproline <=> L-1-Pyrroline-3-hydroxy-5-carboxylate. Hydroxyproline + NADP+ <=> L-1-Pyrroline-3-hydroxy-5-carboxylate + NADPH + H+ (R03293, EC 1.5.1.2). Catalysed by pyrroline-5-carboxylate reductase: KBK07_02200, KBK07_11125.
alpha-D-Ribose 1-phosphate <=> D-Ribose 5-phosphate (R01057, EC 5.4.2.2, 5.4.2.7). Catalysed by phosphoglucomutase: KBK07_13320; phosphopentomutase: KBK07_10700.
UMP <=> UTP. UTP + H2O <=> UMP + Diphosphate (R00662, EC 3.6.1.9, 3.6.1.-). Catalysed by nucleoside triphosphate diphosphatase: mazG; nucleoside triphosphate pyrophosphatase: maf.
UMP <=> Uridine. UMP + H2O <=> Uridine + Orthophosphate (R00963, EC 3.1.3.5). Catalysed by 5'/3'-nucleotidase: surE; 5'-nucleotidase / UDP-sugar diphosphatase: KBK07_04560.
UMP <=> Uracil. UMP + Diphosphate <=> Uracil + 5-Phospho-alpha-D-ribose 1-diphosphate (R00966, EC 2.4.2.9). Catalysed by uracil phosphoribosyltransferase: upp (KBK07_10690).
Thiamin diphosphate <=> Thiamin monophosphate. Thiamin diphosphate + H2O <=> Thiamin monophosphate + Orthophosphate (R00615, EC 3.6.1.-). Catalysed by ribosome biogenesis GTPase / thiamine phosphate phosphatase: rsgA.
Thiamin diphosphate <=> Thiamin triphosphate. Thiamin diphosphate + ADP <=> Thiamin triphosphate + AMP (R11319, EC 2.7.4.3). Catalysed by adenylate kinase: KBK07_01025.
Inositol 1-phosphate <=> myo-Inositol. Inositol 1-phosphate + H2O <=> myo-Inositol + Orthophosphate (R01185, EC 3.1.3.25). Catalysed by myo-inositol-1(or 4)-monophosphatase: KBK07_11265, KBK07_14555.
myo-Inositol <=> 2,4,6/3,5-Pentahydroxycyclohexanone. myo-Inositol + NAD+ <=> 2,4,6/3,5-Pentahydroxycyclohexanone + NADH + H+ (R01183, EC 1.1.1.18). Catalysed by myo-inositol 2-dehydrogenase / D-chiro-inositol 1-dehydrogenase: iolG (KBK07_07070), KBK07_09310.

Name of this pathway: Metabolic pathways - Loktanella salsilacus
KEGG pathway lsal01100
